Path2Models BMID000000142797: Glycine, serine and threonine metabolism
Organism: Pectobacterium sp. (strain SCC3193)
25 reactions and 34 genes.
The model assigns no subsystems; reactions are grouped by the KEGG pathway of their KEGG reaction, so a group may be only a fragment of its pathway. Arrows are two-way because the pipeline did not curate directions.

1. L-2,4-diaminobutyrate:2-oxoglutarate 4-aminotransferase (MNXR30981_i), EC 2.6.1.-, 2.6.1.76
   2-oxoglutarate + L-2,4-diazaniumylbutyrate <-> L-aspartate 4-semialdehyde + L-glutamate  (intracellular)
   Genes: W5S_2299

2. L-Aspartate-4-semialdehyde:NADP+ oxidoreductase (phosphorylating) (MNXR832_i), EC 1.2.1.11
   H(+) + 4-phosphonato-L-aspartic acid(2-) + NADPH <-> L-aspartate 4-semialdehyde + NADP(+) + phosphate  (intracellular)
   Genes: W5S_4297

3. L-Homoserine:NAD+ oxidoreductase (MNXR3044_i), EC 1.1.1.3
   H(+) + NADH(2-) + L-aspartate 4-semialdehyde <-> L-homoserine zwitterion + NAD(+)  (intracellular)
   Genes: W5S_0193 or W5S_4010

4. ATP:L-homoserine O-phosphotransferase (MNXR3047_i), EC 2.7.1.39
   H(+) + O-phosphonato-L-homoserine(2-) + ADP <-> ATP + L-homoserine zwitterion  (intracellular)
   Genes: W5S_4009

5. L-homoserine:NADP+ oxidoreductase (MNXR3045_i), EC 1.1.1.3
   H(+) + L-aspartate 4-semialdehyde + NADPH <-> L-homoserine zwitterion + NADP(+)  (intracellular)
   Genes: W5S_0193 or W5S_4010

6. 3-Phospho-D-glycerate:NAD+ 2-oxidoreductase (MNXR4184_i), EC 1.1.1.95
   H(+) + NADH(2-) + 3-phospho-hydroxypyruvate <-> 3-phospho-D-glycerate + NAD(+)  (intracellular)
   Genes: W5S_4022

7. 2-Phospho-D-glycerate 2,3-phosphomutase (MNXR4195_i), EC 5.4.2.1, 5.4.2.4
   3-phospho-D-glycerate <-> 2-phospho-D-glycerate  (intracellular)
   Genes: W5S_3063 or W5S_4015

8. ATP:(R)-glycerate 3-phosphotransferase (MNXR2756_i), EC 2.7.1.31
   H(+) + 3-phospho-D-glycerate + ADP <-> D-glycerate + ATP  (intracellular)
   Genes: W5S_3688 or W5S_3758

9. L-threonine:NAD+ oxidoreductase (MNXR5057_i), EC 1.1.1.103
   2 H(+) + NADH(2-) + L-2-amino-3-oxobutanoate <-> L-threonine zwitterion + NAD(+)  (intracellular)
   Genes: W5S_4518

10. dihydrolipoylprotein:NAD+ oxidoreductase (MNXR2572_i), EC 1.8.1.4
   H(+) + NADH(2-) + lipoylprotein <-> dihydrolipoylprotein + NAD(+)  (intracellular)
   Genes: W5S_3892

11. S-aminomethyldihydrolipoylprotein:(6S)-tetrahydrofolate aminomethyltransferase (ammonia-forming) (MNXR55550_i), EC 2.1.2.10
   NH4(+) + dihydrolipoylprotein + (6R)-5,10-methylenetetrahydrofolate <-> (6S)-5,6,7,8-tetrahydrofolate + S(8)-aminomethyldihydrolipoylprotein  (intracellular)
   Genes: W5S_0744 or W5S_1141 or W5S_4175

12. glycine:lipoylprotein oxidoreductase (decarboxylating and acceptor-aminomethylating) (MNXR55549_i), EC 1.4.4.2
   CO(2) + S(8)-aminomethyldihydrolipoylprotein <-> glycine + lipoylprotein  (intracellular)
   Genes: W5S_0746

13. 5,10-Methylenetetrahydrofolate:glycine hydroxymethyltransferase (MNXR2619_i), EC 2.1.2.1
   (6R)-5,10-methylenetetrahydrofolate + H2O + glycine <-> L-serine + (6S)-5,6,7,8-tetrahydrofolate  (intracellular)
   Genes: W5S_1141 or W5S_4175 or W5S_0744

14. O-phospho-L-serine phosphohydrolase (MNXR4486_i), EC 3.1.3.2, 3.1.3.26, 3.1.3.3, 3.1.3.8
   H2O + O-phospho-L-serine <-> L-serine + phosphate  (intracellular)
   Genes: W5S_0565

15. L-serine ammonia-lyase (MNXR4812_i), EC 4.2.1.13, 4.3.1.15, 4.3.1.17, 4.3.1.19
   NH4(+) + pyruvate <-> L-serine  (intracellular)
   Genes: W5S_2163 or W5S_1756 or W5S_2531 or W5S_4380

16. CDP-diacylglycerol:L-serine 3-phosphatidyltransferase (MNXR58187_i), EC 2.7.8.8
   H(+) + CMP + 3-sn-phosphatidyl-L-serine <-> a CDP-diacylglycerol + L-serine  (intracellular)
   Genes: W5S_3629

17. L-serine hydro-lyase [adding 1-C-(indol-3-yl)glycerol 3-phosphate; L-tryptophan and glyceraldehyde-3-phosphate-forming] (MNXR5139_i), EC 4.2.1.20
   H2O + D-glyceraldehyde 3-phosphate + L-tryptophan zwitterion <-> L-serine + (1S,2R)-1-C-(indol-3-yl)glycerol 3-phosphate(2-)  (intracellular)
   Genes: W5S_2246 or W5S_2247

18. L-Serine:glyoxylate aminotransferase (MNXR5465_i), EC 2.6.1.45
   L-serine + glyoxylate <-> glycine + 3-hydroxypyruvate  (intracellular)
   Genes: W5S_1141 or W5S_4175

19. Acetyl-CoA:glycine C-acetyltransferase (MNXR2743_i), EC 2.3.1.29, 2.3.1.37
   H(+) + CoA + L-2-amino-3-oxobutanoate <-> acetyl-CoA(4-) + glycine  (intracellular)
   Genes: W5S_4519

20. L-threonine ammonia-lyase (2-oxobutanoate-forming) (MNXR5058_i), EC 4.3.1.19
   NH4(+) + 2-oxobutanoate <-> L-threonine zwitterion  (intracellular)
   Genes: W5S_1756 or W5S_2531 or W5S_4380

21. O-phospho-L-homoserine phosphate-lyase (adding water;L-threonine-forming) (MNXR5064_i), EC 4.2.3.1, 4.2.99.2
   O-phosphonato-L-homoserine(2-) + H2O <-> L-threonine zwitterion + phosphate  (intracellular)
   Genes: W5S_4008

22. 3-Phosphoserine:2-oxoglutarate aminotransferase (MNXR32268_i), EC 2.6.1.52
   2-oxoglutarate + O-phospho-L-serine <-> 3-phospho-hydroxypyruvate + L-glutamate  (intracellular)
   Genes: W5S_1946

23. ATP:L-aspartate 4-phosphotransferase (MNXR861_i), EC 2.7.2.4
   ATP + L-aspartate(1-) <-> 4-phosphonato-L-aspartic acid(2-) + ADP  (intracellular)
   Genes: W5S_0193 or W5S_4010 or W5S_4103

24. L-2,4-diaminobutanoate carboxy-lyase (MNXR8729_i), EC 4.1.1.86
   H(+) + L-2,4-diazaniumylbutyrate <-> CO(2) + propane-1,3-diamine  (intracellular)
   Genes: W5S_2298

25. Trimethylaminoacetate:L-homosysteine S-methyltransferase (MNXR949_i), EC 2.1.1.5
   homocysteine zwitterion + betaine <-> N,N-dimethylglycine zwitterion + L-methionine zwitterion  (intracellular)
   Genes: W5S_1276 or W5S_2911 or W5S_3295 or W5S_4107 or W5S_4507

Genes: W5S_3063, W5S_4015, W5S_2299, W5S_3688, W5S_3758, W5S_4022, W5S_0193, W5S_4010, W5S_4103, W5S_1946, W5S_0565, W5S_1141, W5S_4175, W5S_0744, W5S_1756, W5S_2531, W5S_4380, W5S_4008, W5S_4518, W5S_4519, W5S_4297, W5S_2163, W5S_4009, W5S_0746, W5S_3892, W5S_3629, W5S_2246, W5S_2247, W5S_2298, W5S_1276, W5S_2911, W5S_3295, W5S_4107, W5S_4507